Cardiolipin Biosynthesis CL(20:3(11Z,14Z,17Z)/14:0/18:1(9Z)/22:6(4Z,7Z,10Z,13Z,16Z,19Z)) (SMP0229051)

Organism: Homo sapiens
Category: Metabolite Pathway / Metabolic

Description:
Cardiolipin (CL) is an important component of the inner mitochondrial membrane where it constitutes about 20% of the total lipid composition. It is essential for the optimal function of numerous enzymes that are involved in mitochondrial energy metabolism (Wikipedia). Cardiolipin biosynthesis occurs mainly in the mitochondria, but there also exists an alternative synthesis route for CDP-diacylglycerol that takes place in the endoplasmic reticulum. This second route may supplement this pathway. All membrane-localized enzymes are coloured dark green in the image. First, dihydroxyacetone phosphate (or glycerone phosphate) from glycolysis is used by the cytosolic enzyme glycerol-3-phosphate dehydrogenase [NAD(+)] to synthesize sn-glycerol 3-phosphate. Second, the mitochondrial outer membrane enzyme glycerol-3-phosphate acyltransferase esterifies an acyl-group to the sn-1 position of sn-glycerol 3-phosphate to form 1-acyl-sn-glycerol 3-phosphate (lysophosphatidic acid or LPA). Third, the enzyme 1-acyl-sn-glycerol-3-phosphate acyltransferase converts LPA into phosphatidic acid (PA or 1,2-diacyl-sn-glycerol 3-phosphate) by esterifying an acyl-group to the sn-2 position of the glycerol backbone. PA is then transferred to the inner mitochondrial membrane to continue cardiolipin synthesis. Fourth, magnesium-dependent phosphatidate cytidylyltransferase catalyzes the conversion of PA into CDP-diacylglycerol. Fifth, CDP-diacylglycerol--glycerol-3-phosphate 3-phosphatidyltransferase synthesizes phosphatidylglycerophosphate (PGP). Sixth, phosphatidylglycerophosphatase and protein-tyrosine phosphatase dephosphorylates PGP to form phosphatidylglycerol (PG). Last, cardiolipin synthase catalyzes the synthesis of cardiolipin by transferring a phosphatidyl group from a second CDP-diacylglycerol to PG. It requires a divalent metal cation cofactor.

Reactions among these elements:
1. Dihydroxyacetone phosphate + NADH => Glycerol 3-phosphate + NAD; catalyst: Glycerol-3-phosphate dehydrogenase [NAD(+)], cytoplasmic (GPD1)

Proteins:
Glycerol-3-phosphate dehydrogenase [NAD(+)], cytoplasmic (GPD1, P21695); 1-Acyl-sn-glycerol-3-phosphate acyltransferase epsilon (AGPAT5, Q9NUQ2); Phosphatidate cytidylyltransferase 2 (CDS2, O95674); CDP-diacylglycerol--glycerol-3-phosphate 3-phosphatidyltransferase, mitochondrial (PGS1, Q32NB8); Phosphatidylglycerophosphatase and protein-tyrosine phosphatase 1 (PTPMT1, Q8WUK0); Cardiolipin synthase (CRLS1, Q9UJA2); Glycerol-3-phosphate acyltransferase

Genes in the diagram:
GPAM

Metabolites:
CDP-DG(18:1(9Z)/22:6(4Z,7Z,10Z,13Z,16Z,19Z)); Coenzyme A; Cytidine monophosphate; Cytidine triphosphate; Dihydroxyacetone phosphate; Eicosatrienoyl-CoA; Glycerol 3-phosphate; Hydrogen Ion; NAD; NADH; PG(16:0/16:0); Phosphate; Pyrophosphate; Tetradecanoyl-CoA ; Water

References:
PMID 16678169, PMID 21173190, PMID 22409430, PMID 18238778, PMID 16460752, PMID 24549054, PMID 7772607, PMID 14702039, PMID 17974005